1496.5998.PATRIC.KEGGprot.bhi (csbl/cdifficile_diet_interactions): genome-scale metabolic model of an organism or community that the file does not name
File 1496.5998.PATRIC.KEGGprot.bhi.sbml in the GitHub repository csbl/cdifficile_diet_interactions.

The model has 1107 reactions, 1211 metabolites and 1202 genes. Metabolites by compartment: cytosol 1164, extracellular 47.
The model file names no subsystems; reactions are grouped by the subsystem or pathway that their identifiers have in BiGG, VMH, KEGG or MetaCyc, so a group may be only a fragment of its pathway.

Subsystems (reactions, genes):
- Reactions with no subsystem: 106, 180
- Purine metabolism: 72, 83
- Pyrimidine metabolism: 58, 54
- Exchange and demand reactions: 48, 0
- Transport: 41, 0
- Porphyrin and chlorophyll metabolism: 39, 45
- Glycolysis / Gluconeogenesis: 28, 66
- Cysteine and methionine metabolism: 26, 39
- Arginine and proline metabolism: 23, 46
- Fatty acid biosynthesis: 22, 15
- Fructose and mannose metabolism: 21, 71
- Alanine, aspartate and glutamate metabolism: 20, 39
- Glycine, serine and threonine metabolism: 20, 31
- Amino sugar and nucleotide sugar metabolism: 17, 25
- Pentose phosphate pathway: 16, 32
- Nicotinate and nicotinamide metabolism: 16, 17
- Starch and sucrose metabolism: 16, 35
- Ubiquinone and other terpenoid-quinone biosynthesis: 15, 28
- Methane metabolism: 15, 29
- Histidine metabolism: 15, 20
- Phenylalanine, tyrosine and tryptophan biosynthesis: 15, 21
- One carbon pool by folate: 14, 8
- Terpenoid backbone biosynthesis: 14, 14
- Glycerophospholipid metabolism: 14, 21
- Galactose metabolism: 13, 40
- Phenylalanine metabolism: 13, 35
- Pantothenate and CoA biosynthesis: 13, 14
- Valine, leucine and isoleucine biosynthesis: 13, 7
- Lysine biosynthesis: 12, 35
- Folate biosynthesis: 12, 18
- Biosynthesis of unsaturated fatty acids: 11, 5
- Tryptophan metabolism: 10, 12
- Riboflavin metabolism: 10, 15
- Pentose and glucuronate interconversions: 10, 18
- Vitamin B6 metabolism: 10, 6
- Thiamine metabolism: 9, 16
- Glyoxylate and dicarboxylate metabolism: 9, 19
- Pyruvate metabolism: 9, 26
- Selenocompound metabolism: 8, 27
- Drug metabolism - other enzymes: 8, 13
- Fatty Acid Degradation: 8, 17
- Propanoate metabolism: 8, 13
- Glycerolipid metabolism: 8, 14
- Peptidoglycan biosynthesis: 8, 10
- Glutathione metabolism: 8, 8
- Butanoate metabolism: 7, 16
- Toluene degradation: 7, 4
- Nitrogen metabolism: 7, 18
- Chloroalkane and chloroalkene degradation: 7, 9
- Chlorocyclohexane and chlorobenzene degradation: 7, 4
- Streptomycin biosynthesis: 6, 17
- Valine, leucine and isoleucine degradation: 6, 3
- Glucosinolate biosynthesis: 6, 1
- Citrate cycle (TCA cycle): 5, 5
- Ascorbate and aldarate metabolism: 5, 14
- Tyrosine metabolism: 5, 7
- Cyanoamino acid metabolism: 5, 5
- Lipopolysaccharide biosynthesis: 4, 4
- Lysine degradation: 4, 4
- D-Arginine and D-ornithine metabolism: 4, 4
- Sulfur metabolism: 4, 5
- Aminobenzoate degradation: 4, 8
- Benzoate degradation: 4, 9
- Phenylpropanoid biosynthesis: 4, 4
- D-Glutamine and D-glutamate metabolism: 4, 5
- beta-Alanine metabolism: 4, 4
- Monoterpenoid biosynthesis: 4, 1
- Biotin metabolism: 3, 4
- fatty acid beta-oxidation II (peroxisome): 3, 6
- D-Alanine metabolism: 3, 6
- Styrene degradation: 3, 6
- Drug metabolism - cytochrome P450: 3, 2
- Taurine and hypotaurine metabolism: 3, 5
- Lipoic acid metabolism: 3, 4
- Synthesis and degradation of ketone bodies: 3, 2
- Fluorobenzoate degradation: 3, 3
- Limonene and pinene degradation: 3, 4
- Carbon fixation in photosynthetic organisms: 2, 8
- Fatty acid elongation: 2, 5
- molybdenum cofactor biosynthesis: 2, 9
- Carbon fixation pathways in prokaryotes: 2, 2
- Naphthalene degradation: 2, 5
- Inositol phosphate metabolism: 2, 3
- Butirosin and neomycin biosynthesis: 2, 3
- Phosphonate and phosphinate metabolism: 2, 2
- dTDP-3-acetamido-alpha-D-fucose biosynthesis: 2, 2
- Caprolactam degradation: 2, 4
- Sphingolipid metabolism: 2, 2
- Arachidonic acid metabolism: 2, 1
- Biosynthesis of ansamycins: 1, 6
- trehalose degradation I (low osmolarity): 1, 6
- Steroid degradation: 1, 1
- enterobacterial common antigen biosynthesis: 1, 1
- Biosynthesis of vancomycin group antibiotics: 1, 2
- pyruvate fermentation to acetate and lactate I: 1, 5
- superpathway of cytosolic glycolysis (plants), pyruvate dehydrogenase and TCA cycle: 1, 2
- Xylene degradation: 1, 1
- S-methyl-5'-thioadenosine degradation III: 1, 5
- Metabolism of xenobiotics by cytochrome P450: 1, 2
- Retinol metabolism: 1, 2
- vancomycin resistance I: 1, 1
- Ether lipid metabolism: 1, 1
- Tropane, piperidine and pyridine alkaloid biosynthesis: 1, 2
- superpathway of (Kdo)2-lipid A biosynthesis: 1, 3
- nylon-6 oligomer degradation: 1, 1
- Carotenoid biosynthesis: 1, 1
- cyanate degradation: 1, 2
- Geraniol degradation: 1, 1
- citrate lyase activation: 1, 1
- Biosynthesis of 12-, 14- and 16-membered macrolides: 1, 1
- N-Glycan biosynthesis: 1, 2
- C5-Branched dibasic acid metabolism: 1, 1
- Aminoacyl-tRNA biosynthesis: 1, 1
- glycerol degradation V: 1, 3
- acetyl-CoA fermentation to butanoate II: 1, 1
- Biosynthesis of siderophore group nonribosomal peptides: 1, 1
- Steroid hormone biosynthesis: 1, 1
- L-methionine biosynthesis IV (archaea): 1, 0
- poly(ribitol phosphate) wall teichoic acid biosynthesis I (B. subtilis): 1, 0
- nitrate reduction I (denitrification): 1, 0
- oleoresin monoterpene volatiles biosynthesis: 1, 0
- ATP biosynthesis: 1, 0
- iron reduction and absorption: 1, 0
- rubber biosynthesis: 1, 0
- 4-aminophenol degradation: 1, 0
- L-lysine biosynthesis I: 1, 0
- assimilatory sulfate reduction II: 1, 0
- mevalonate pathway II (archaea): 1, 0

Biomass reaction Biomass Reaction: 0.4 Protein biosynthesis + 0.15 RNA transcription + 0.05 DNA replication + 0.05 Lipid + 0.2 Cell Wall polymer + 0.2 Cofactor Pool + 20 H2O + 20 ATP => Biomass + 20 ADP + 20 Phosphate